KBase model GCF_000199675.1, a genome-scale metabolic model of Anaerolinea thermophila UNI-1: subsystems with one or two reactions
The model file names no subsystems; reactions are grouped by the subsystem or pathway that their identifiers have in BiGG, VMH, KEGG or MetaCyc, so a group may be only a fragment of its pathway.

(aminomethyl)phosphonate degradation
- H2O + PPi -> 2 Phosphate + H+ in the cytosol. diphosphate phosphohydrolase (EC 3.6.1.1), encoded by ANT_RS07790.

Cysteine Metabolism
- H2S2O3 + O-Acetyl-L-serine + trdrd -> Acetate + H+ + Sulfite + L-Cysteine + trdox in the cytosol. O3-acetyl-L-serine:thiosulfate 2-amino-2-carboxyethyltransferase (reducing, L-cysteine-forming) (EC 2.5.1.47, 2.5.1.49), encoded by ANT_RS02310 and ANT_RS01955.

Transport, Vacuolar
- H2O [cytosol] -> H2O [extracellular space]. H2Ot5, no gene assigned.

Purine and Pyrimidine Biosynthesis
- S-Dihydroorotate + Menaquinone 8 -> Orotate + Menaquinol 8 in the cytosol. dihydroorotic acid (menaquinone-8) (EC 1.3.3.1), encoded by ANT_RS04695.

Transport, extracellular
- Ca2+ [cytosol] + H+ [extracellular space] <-> Ca2+ [extracellular space] + H+ [cytosol]. calcium transport in/out via proton antiporter (EC 2.A.19.-.-), encoded by ANT_RS07615.
- H+ [extracellular space] + L-Lactate [extracellular space] <-> H+ [cytosol] + L-Lactate [cytosol]. L-lactate reversible transport via proton symport, encoded by ANT_RS12590.

Phenylalanine metabolism
- NAD + CoA + Acetaldehyde <-> NADH + Acetyl-CoA + H+ in the cytosol. acetaldehyde:NAD+ oxidoreductase (CoA-acetylating) (EC 1.2.1.10), encoded by ANT_RS03605.
- 2-Oxoglutarate + L-Phenylalanine <-> L-Glutamate + Phenylpyruvate in the cytosol. L-Phenylalanine:2-oxoglutarate aminotransferase (EC 2.6.1.1, 2.6.1.5, 2.6.1.57), encoded by ANT_RS11850.

Fatty Acid Degradation
- 7 H2O + 7 NAD + NADPH + 7 O2 + 7 CoA + Hexadecenoyl-CoA -> 7 NADH + NADP + 8 Acetyl-CoA + 7 H2O2 + 7 H+ in the cytosol. Fatty acid oxidation (double bond on even num. carbon), peroxisomal, no gene assigned.
- 2 Acetyl-CoA <-> CoA + Acetoacetyl-CoA in the cytosol. Acetyl-CoA:acetyl-CoA C-acetyltransferase (EC 2.3.1.9), encoded by ANT_RS02460 or ANT_RS02460.

Cyanoamino acid metabolism
- L-Glutamate + L-3-Cyanoalanine <-> H2O + gamma-Glutamyl-beta-cyanoalanine in the cytosol. (5-Glutamyl)-peptide:amino-acid 5-glutamyltransferase (EC 2.3.2.2), encoded by ANT_RS02590.

Teichoic acid biosynthesis
- Isopentenyldiphosphate + all-trans-Hexaprenyl diphosphate -> PPi + H+ + all-trans-Heptaprenyl diphosphate in the cytosol. trans-hexaprenyltranstransferase (EC 2.5.1.-, 2.5.1.30), encoded by ANT_RS10265.

superpathway of phospholipid biosynthesis I (bacteria)
- Glycerol-3-phosphate + strcoa -> CoA + 1-octadecanoyl-sn-glycerol 3-phosphate in the cytosol. acyl-CoA:sn-glycerol-3-phosphate 1-O-acyltransferase (EC 2.3.1.15), encoded by ANT_RS05875 and ANT_RS15865 and ANT_RS15995 and ANT_RS16630 and ANT_RS06730.

Carbon fixation in photosynthetic organisms
- Sedoheptulose 1,7-bisphosphate <-> Glycerone-phosphate + D-Erythrose4-phosphate in the cytosol. Sedoheptulose 1,7-bisphosphate D-glyceraldehyde-3-phosphate-lyase (EC 4.1.2.-, 4.1.2.13), encoded by ANT_RS05810.
- D-fructose-6-phosphate + Glyceraldehyde3-phosphate <-> D-Xylulose5-phosphate + D-Erythrose4-phosphate in the cytosol. D-Fructose 6-phosphate:D-glyceraldehyde-3-phosphate glycolaldehyde transferase (EC 2.2.1.1), encoded by ANT_RS09065.

Peptidoglycan Metabolism
- ATP + NH3 + Undecaprenyl-diphospho-N-acetylmuramoyl-(N-acetylglucosamine)-L-alanyl-D-glutamyl-L-lysyl-D-alanyl-D-alanine -> ADP + Phosphate + H+ + Undecaprenyl-diphospho-N-acetylmuramoyl-(N-acetylglucosamine)-L-alanyl-D-glutaminyl-L-lysyl-D-alanyl-D-alanine in the cytosol. Undecaprenyl-diphospho-N-acetylmuramoyl-(N-acetylglucosamine)- (EC 6.3.1.2), encoded by ANT_RS06525.

Synthesis and degradation of ketone bodies
- H2O + Acetyl-CoA + Acetoacetyl-CoA -> CoA + H+ + HMG-CoA in the cytosol. acetyl-CoA:acetoacetyl-CoA C-acetyltransferase (thioester-hydrolysing, carboxymethyl-forming) (EC 2.3.3.10, 4.1.3.5), encoded by ANT_RS14365.

Lipoic acid metabolism
- ATP + Lipoate <-> PPi + Lipoyl-AMP in the cytosol. ATP:lipoate adenylyltransferase (EC 2.7.7.63), encoded by ANT_RS05460.

superoxide radicals degradation
- 2 H+ + 2 O2- -> O2 + H2O2 in the cytosol. Superoxide:superoxide oxidoreductase (EC 1.15.1.1), encoded by ANT_RS10505.

Citric Acid Cycle
- Fumarate + Menaquinol 8 <-> Succinate + Menaquinone 8 in the cytosol. fumarate reductase (EC 1.3.99.1), encoded by ANT_RS11045 or (ANT_RS13745 and ANT_RS11055 and ANT_RS11050) or (ANT_RS13750 and ANT_RS11045 and ANT_RS11040).
- Fumarate + 2-Demethylmenaquinol 8 <-> Succinate + 2-Demethylmenaquinone 8 in the cytosol. fumarate reductase (EC 1.3.99.1), encoded by ANT_RS11045 or (ANT_RS13745 and ANT_RS11055 and ANT_RS11050) or (ANT_RS13750 and ANT_RS11045 and ANT_RS11040).

Oxidoreduction of electron transfer metabolites
- NADH [cytosol] + 4.5 H+ [cytosol] + Ubiquinone-8 [cytosol] <-> NAD [cytosol] + 3.5 H+ [extracellular space] + Ubiquinol-8 [cytosol]. NADH dehydrogenase (ubiquinone-8 & 3.5 protons) (EC 1.6.5.3), encoded by ANT_RS05220 and ANT_RS11000 and ANT_RS09130 and ANT_RS04155 and ANT_RS04165 and ANT_RS10985 and ANT_RS16115 and ANT_RS04200 and ANT_RS04210 and ANT_RS05210 and ANT_RS11010 and ANT_RS04205 and ANT_RS04145 and ANT_RS04170 and ANT_RS04195 and ANT_RS05225 and ANT_RS05230 and ANT_RS16365 and ANT_RS04180 and ANT_RS09140 and ANT_RS05215 and ANT_RS04160 and ANT_RS05200 and ANT_RS04185 and ANT_RS04150 and ANT_RS11015 and ANT_RS04175.

rubber biosynthesis
- Isopentenyldiphosphate + Farnesyldiphosphate -> PPi + H+ + trans,trans,cis-Geranylgeranyl diphosphate in the cytosol. Farnesyl diphosphate:Isopentenyl diphosphate farnesyl cistransferase (EC 2.5.1.-), encoded by ANT_RS01735.

L-lysine biosynthesis V
- H2O + N2-Acetyl-L-lysine <-> Acetate + L-Lysine in the cytosol. rxn04660 (EC 3.5.1.-), encoded by ANT_RS06200.

Glutathione metabolism
- H2O + GSH <-> L-Glutamate + Cys-Gly in the cytosol. glutathione gamma-glutamylaminopeptidase (EC 2.3.2.2, 3.4.19.13), encoded by ANT_RS02590.
- H2O + Cys-Gly <-> Glycine + L-Cysteine in the cytosol. L-cysteinylglycine dipeptidase (EC 3.4.11.1, 3.4.11.2, 3.4.11.23), encoded by ANT_RS05125 or ANT_RS08440 or ANT_RS06020.

heterolactic fermentation
- NAD + 6-Phospho-D-gluconate <-> NADH + CO2 + D-Ribulose5-phosphate in the cytosol. rxn11040 (EC 1.1.1.343, 1.1.1.44), encoded by ANT_RS00715.

ATP biosynthesis
- ADP [cytosol] + Phosphate [cytosol] + 4 H+ [extracellular space] <-> H2O [cytosol] + ATP [cytosol] + 3 H+ [cytosol]. F(1)-ATPase (EC 3.6.3.14, 7.1.2.2), encoded by ANT_RS06910 and ANT_RS06900 and ANT_RS06905 and ANT_RS06895.

Carbohydrates and related molecules
- H2O + Salicin-6P -> D-glucose-6-phosphate + Saligenin in the cytosol. 6-phospho-beta-glucosidase, encoded by ANT_RS05545.

D-Alanine metabolism
- L-Alanine <-> D-Alanine in the cytosol. alanine racemase (EC 5.1.1.1), encoded by ANT_RS06565.
- ATP + 2 D-Alanine -> ADP + Phosphate + H+ + Ala-Ala in the cytosol. D-AlanineD-Alanine ligase (ADP-forming) (EC 6.3.2.4), no gene assigned.

Butanoate metabolism
- ATP + CoA + Acetoacetate -> PPi + AMP + H+ + Acetoacetyl-CoA in the cytosol. Acetoacetate:CoA ligase (AMP-forming) (EC 6.2.1.16), encoded by ANT_RS10015 and ANT_RS14290 and ANT_RS10005 and ANT_RS10455.

Nitrogen metabolism
- 2 H2O + NH3 + 6 Cytochrome c3+ <-> 8 H+ + Nitrite + 6 Cytochrome c2+ in the cytosol. ammonia:ferricytochrome-c oxidoreductase (EC 1.7.2.2), encoded by ANT_RS14485.
- H2O + Cytochrome c3+ + NO <-> 2 H+ + Nitrite + Cytochrome c2+ in the cytosol. nitric-oxide:ferricytochrome-c oxidoreductase (EC 1.7.2.1), encoded by ANT_RS13810.

aerobic respiration I (cytochrome c)
- NADH + H+ + Ubiquinone-8 -> NAD + Ubiquinol-8 in the cytosol. dihydronicotinamide adenine dinucleotide-coenzyme Q reductase (EC 1.6.5.2, 1.6.5.3, 1.6.5.9), encoded by ANT_RS14295 and ANT_RS13765.
- Succinate + Ubiquinone-8 <-> Fumarate + Ubiquinol-8 in the cytosol. fumarate reductase complex (i.e. FRD, involved in anaerobic respiration, repressed in aerobic respiration) (EC 1.3.5.1, 1.3.99.1), encoded by ANT_RS11045 or (ANT_RS13745 and ANT_RS11055 and ANT_RS11050) or (ANT_RS13750 and ANT_RS11045 and ANT_RS11040).

ophiobolin F biosynthesis
- Isopentenyldiphosphate + Geranylgeranyl diphosphate -> PPi + H+ + pendp in the cytosol. geranylgeranyl-diphosphate:isopentenyl-diphosphate transtransferase (EC 2.5.1.81), encoded by ANT_RS10265.

Tryptophan metabolism
- H2O + N-Formylkynurenine <-> Formate + H+ + L-Kynurenine in the cytosol. N-Formyl-L-kynurenine amidohydrolase (EC 3.5.1.9), encoded by ANT_RS16770.

Quinone Biosynthesis
- Isopentenyldiphosphate + pendp -> PPi + H+ + all-trans-Hexaprenyl diphosphate in the cytosol. PPTT (EC 2.5.1.-, 2.5.1.33), encoded by ANT_RS10265.

Selenocompound metabolism
- H2O + ATP + Selenide <-> Phosphate + AMP + 2 H+ + Selenophosphate in the cytosol. ATP:selenide, water phosphotransferase (EC 2.7.9.3), encoded by ANT_RS04710.

Glycerolipid metabolism
- ATP + Glycerol <-> ADP + H+ + Glycerol-3-phosphate in the cytosol. ATP:glycerol 3-phosphotransferase (EC 2.7.1.30), encoded by ANT_RS13760.
- NAD + Glycerol <-> NADH + H+ + D-Glyceraldehyde in the cytosol. Glycerol:NAD+ oxidoreductase (EC 1.1.1.-, 1.1.1.1, 1.1.1.21), encoded by ANT_RS09430 and ANT_RS07350 and ANT_RS07340 and ANT_RS03200.

long-chain fatty acid activation
- ATP + CoA + ocdca -> PPi + AMP + H+ + strcoa in the cytosol. acyl-coenzyme A ligase (EC 6.2.1.3), encoded by ANT_RS10005 and ANT_RS14290 and ANT_RS10015 and ANT_RS10455.
- ATP + CoA + Myristic acid -> PPi + AMP + H+ + Myristoyl-CoA in the cytosol. acyl-coenzyme A ligase (EC 6.2.1.3), encoded by ANT_RS10005 and ANT_RS14290 and ANT_RS10455 and ANT_RS10015.

Central Metabolism
- CO2 + H+ + Succinyl-CoA + Reducedferredoxin <-> CoA + 2-Oxoglutarate + Oxidizedferredoxin in the cytosol. 2-oxoglutarate synthase (rev) (EC 1.2.7.3), encoded by (ANT_RS02240 and ANT_RS09100) or ANT_RS02250 or (ANT_RS09095 and ANT_RS02245).

Carbon fixation pathways in prokaryotes
- Fumarate + FADH2 -> FAD + Succinate + H+ in the cytosol. Succinate:(acceptor) oxidoreductase (EC 1.3.99.1), encoded by (ANT_RS13745 and ANT_RS11055) or ANT_RS11050 or (ANT_RS13750 and ANT_RS11045 and ANT_RS11040).

Channel-type facilitator
- H+ [extracellular space] + K+ [cytosol] <-> H+ [cytosol] + K+ [extracellular space]. potassium transport out via proton antiport (EC 2.A.37.-.-), encoded by ANT_RS11460 and ANT_RS11465.

Nucleotide Metabolism
- AMP + Triphosphate <-> ADP + PPi in the cytosol. adenylate kinase (Inorganic triphosphate), encoded by ANT_RS05120.

arsenic detoxification (mammals)
- Arsenite [cytosol] <-> Arsenite [extracellular space]. arsenite transporter via uniport, encoded by ANT_RS06600.

Aminobenzoate degradation
- H2O + 4-Nitrophenyl phosphate -> Phosphate + PNP in the cytosol. 4-Nitrophenyl phosphate phosphohydrolase (EC 3.1.3.1, 3.1.3.2, 3.1.3.41), encoded by ANT_RS01700 and ANT_RS03750.

superpathway of histidine, purine, and pyrimidine biosynthesis
- S-Dihydroorotate + Ubiquinone-8 -> Orotate + Ubiquinol-8 in the cytosol. (S)-dihydroorotate:quinone oxidoreductase (EC 1.3.3.1, 1.3.5.2), encoded by ANT_RS04695.

Biotin metabolism
- L-Alanine + H+ + Pimeloyl-CoA -> CoA + CO2 + 8-Amino-7-oxononanoate in the cytosol. 6-Carboxyhexanoyl-CoA:L-alanine C-carboxyhexanoyltransferase (decarboxylating) (EC 2.3.1.47), encoded by ANT_RS09045.

Respiration
- NADP + H+ + Reducedferredoxin <-> NADPH + Oxidizedferredoxin in the cytosol. Ferredoxin:NADP+ oxidoreductase (EC 1.18.1.2), encoded by ANT_RS12555.

sedoheptulose bisphosphate bypass
- ATP + Sedoheptulose7-phosphate <-> ADP + H+ + Sedoheptulose 1,7-bisphosphate in the cytosol. ATP:Sedoheptulose 7-phosphate 1-phosphotransferase (EC 2.7.1.11), encoded by ANT_RS05805 and ANT_RS00935.

pentose phosphate pathway (oxidative branch) I
- NADP + D-glucose-6-phosphate <-> NADPH + H+ + 6-phospho-D-glucono-1-5-lactone in the cytosol. D-glucose-6-phosphate:NADP+ 1-oxidoreductase (EC 1.1.1.363, 1.1.1.49), encoded by ANT_RS09320.

Fatty acid activation
- ATP + CoA + octadecenoate -> PPi + AMP + Octadecenoyl-CoA in the cytosol. fatty-acid--CoA ligase (octadecenoate), encoded by ANT_RS10005 and ANT_RS14290 and ANT_RS10455 and ANT_RS10015.

Alanine and Aspartate Metabolism
- NH3 + Pyruvate + FADH2 -> H2O + FAD + H+ + D-Alanine in the cytosol. D-Amino acid dehydrogenase (EC 1.4.99.1), no gene assigned.

D-arabinose degradation II
- D-Ribulose -> D-Arabinose in the cytosol. D-arabinose aldose-ketose-isomerase (EC 5.3.1.3), no gene assigned.

Lipid A-core biosynthesis (E. coli K-12)
- 3 H+ + kdo2-lipid a + ADP-L-glycero-D-manno-heptose -> ADP + heptosyl-kdo2-lipidA in the cytosol. heptosyltransferase I (LPS core synthesis) (EC 2.4.-.-), no gene assigned.
- ADP-L-glycero-D-manno-heptose + heptosyl-kdo2-lipidA -> ADP + heptosyl-heptosyl-kdo2-lipidA in the cytosol. heptosyltransferase II (LPS core synthesis) (EC 2.-.-.-), no gene assigned.

Fatty acid synthesis
- 6 H2O + 13 NADP + 8 CoA + 7 CO2 + hexadecenoate -> 13 NADPH + Acetyl-CoA + 19 H+ + 7 Malonyl-CoA in the cytosol. b-ketoacyl synthetase (n-C16:1), no gene assigned.
- 15 NADPH + Acetyl-CoA + 22 H+ + 8 Malonyl-CoA -> 7 H2O + 15 NADP + 9 CoA + 8 CO2 + octadecenoate in the cytosol. b-ketoacyl synthetase (n-C18:1), no gene assigned.

beta-Alanine metabolism
- L-Aspartate + H+ -> CO2 + beta-Alanine in the cytosol. L-aspartate 1-carboxy-lyase (beta-alanine-forming) (EC 4.1.1.11, 4.1.1.15), no gene assigned.
- ATP + beta-Alanine + Pantoate -> PPi + AMP + 2 H+ + PAN in the cytosol. (R)-Pantoate:beta-alanine ligase (AMP-forming) (EC 6.3.2.1), no gene assigned.

L-lysine biosynthesis I
- Pyruvate + L-Aspartate4-semialdehyde -> 2 H2O + H+ + Dihydrodipicolinate in the cytosol. L-Aspartate-4-semialdehyde hydro-lyase (adding pyruvate and cyclizing) (EC 4.2.1.52), no gene assigned.

Nucleotides and nucleic acids
- CO2 + H2O2 + H+ + Allantoin -> 2 H2O + O2 + Urate in the cytosol. uricase (EC 1.7.3.3), no gene assigned.

Toluene degradation
- H2O + NADP + p-Hydroxybenzaldehyde -> NADPH + 2 H+ + 4-Hydroxybenzoate in the cytosol. 4-Hydroxybenzaldehyde:NADP+ oxidoreductase (EC 1.2.1.7), no gene assigned.

Fatty Acid Metabolism
- 7 NADH + PPi + AMP + 8 Acetyl-CoA + 2 H+ + 6 FADH2 -> 7 H2O + ATP + 7 NAD + 8 CoA + 6 FAD + hexadecenoate in the cytosol. Fatty acid oxidation (n-C16:1), no gene assigned.
- 3 H2O + 3 NADP + CoA + CO2 + hexadecenoate -> 3 NADPH + O2 + 4 H+ + Malonyl-CoA + Myristic acid in the cytosol. fatty acid synthase (n-C16:1), no gene assigned.

superpathway of chorismate metabolism
- 1-4-Dihydroxy-2-naphthoate + Farnesylfarnesylgeraniol -> CO2 + PPi + 2-Demethylmenaquinol 8 in the cytosol. 1,4-dihydroxy-2-naphthoate octaprenyltransferase (EC 2.5.1.74), no gene assigned.
- H2O + GTP -> Formate + H+ + 7,8-Dihydroneopterin 3'-triphosphate in the cytosol. GTP 7,8-8,9-dihydrolase (EC 3.5.4.16), no gene assigned.

L-isoleucine degradation I
- NAD + CoA + 3MOP -> NADH + CO2 + 2-Methylbutyryl-CoA in the cytosol. (S)-3-methyl-2-oxopentanoate:NAD+ 2-oxidoreductase (CoA-methylbutanoylating) (EC 1.2.1.-, 1.2.1.25), no gene assigned.

Threonine and Lysine Metabolism
- NADPH + NH3 + 2 H+ + tetrahydrodipicolinate -> NADP + meso-2,6-Diaminopimelate in the cytosol. diaminopimelate dehydrogenase, no gene assigned.

Valine, leucine, and isoleucine metabolism
- NAD + 2-Isopropylmalate -> NADH + CO2 + 4MOP in the cytosol. 3-isopropylmalate dehydrogenase, no gene assigned.